One subsystem of Path2Models BMID000000141652, a genome-scale metabolic model of Nitrobacter hamburgensis (strain X14 / DSM 10229): 20 reactions and 23 genes.
The model assigns no subsystems; reactions are grouped by the KEGG pathway of their KEGG reaction, so a group may be only a fragment of its pathway. Arrows are two-way because the pipeline did not curate directions.

reaction | equation | compartment | EC | gene rule | PMID
L-aspartate:oxygen oxidoreductase | H(+) + hydrogen peroxide + Iminoaspartate <-> dioxygen + L-aspartate(1-) | intracellular | 1.4.3.16 | Nham_2820 or MetaCyc_GHP7_2867_MONOMER | -
L-aspartate:NADP+ oxidoreductase (deaminating) | H(+) + H(+) + Iminoaspartate + NADPH <-> L-aspartate(1-) + NADP(+) | intracellular | 1.4.1.21 | Nham_2820 | -
L-aspartate:NAD+ oxidoreductase (deaminating) | H(+) + H(+) + NADH(2-) + Iminoaspartate <-> L-aspartate(1-) + NAD(+) | intracellular | 1.4.1.21 | Nham_2820 | -
deamido-NAD+:ammonia ligase (AMP-forming) | H(+) + diphosphate(3-) + AMP + NAD(+) <-> NH4(+) + ATP + deamido-NAD(2-) | intracellular | 6.3.1.5, 6.3.5.1 | Nham_1485 or MetaCyc_GHP7_1506_MONOMER | -
ATP:nicotinamide-nucleotide adenylyltransferase | H(+) + nicotinate beta-D-ribonucleotide + ATP <-> diphosphate(3-) + deamido-NAD(2-) | intracellular | 2.7.7.1, 2.7.7.18 | Nham_0521 or MetaCyc_GHP7_530_MONOMER | -
Deamido-NAD+:L-glutamine amido-ligase (AMP-forming) | H2O + ATP + deamido-NAD(2-) + L-glutamine zwitterion <-> H(+) + diphosphate(3-) + AMP + NAD(+) + L-glutamate | intracellular | 6.3.1.5, 6.3.5.1 | Nham_1485 or MetaCyc_GHP7_1506_MONOMER | -
ATP:nicotinamide-nucleotide adenylyltransferase | H(+) + ATP + beta-nicotinamide D-ribonucleotide <-> diphosphate(3-) + NAD(+) | intracellular | 2.7.7.1, 2.7.7.18 | Nham_0521 | -
ATP:NAD+ 2'-phosphotransferase | H(+) + NADP(+) + ADP <-> ATP + NAD(+) | intracellular | 2.7.1.23 | Nham_1663 or Nham_1227 or Nham_1228 or Nham_1229 or MetaCyc_GHP7_1690_MONOMER | -
NADPH:NAD+ oxidoreductase | NADPH + NAD(+) <-> NADH(2-) + NADP(+) | intracellular | 1.6.1.1, 1.6.1.2 | Nham_1227 or Nham_1228 or Nham_1229 or Nham_1663 or MetaCyc_GHP7_1248_MONOMER or MetaCyc_GHP7_1247_MONOMER | -
NADP+ 2'-phosphohydrolase | H2O + NADP(+) <-> NAD(+) + phosphate | intracellular | 3.1.3.- | - | -
NAD+ phosphohydrolase | H2O + NAD(+) <-> 2 H(+) + AMP + beta-nicotinamide D-ribonucleotide | intracellular | 3.6.1.22, 3.6.1.9, 6.5.1.2 | MetaCyc_GHP7_1002_MONOMER | -
Nicotinamide ribonucleotide phosphohydrolase | H2O + beta-nicotinamide D-ribonucleotide <-> beta-nicotinamide D-riboside + phosphate | intracellular | 3.1.3.5 | Nham_1792 | -
Nicotinamide D-ribonucleotide phosphoribohydrolase | H2O + beta-nicotinamide D-ribonucleotide <-> H(+) + nicotinamide + D-ribose 5-phosphate | intracellular | 3.2.2.14 | - | -
Nicotinamide amidohydrolase | H2O + nicotinamide <-> NH4(+) + nicotinate | intracellular | 3.5.1.19 | MetaCyc_GHP7_2315_MONOMER | -
Nicotinate D-ribonucleotide:diphosphate phosphoribosyltransferase | H(+) + nicotinate + 5-phosphoribosyl diphosphate <-> diphosphate(3-) + nicotinate beta-D-ribonucleotide | intracellular | 2.4.2.11 | Nham_3403 or MetaCyc_GHP7_3457_MONOMER | -
Nicotinate-nucleotide:pyrophosphate phosphoribosyltransferase (carboxylating) | 2 H(+) + 5-phosphoribosyl diphosphate + quinolinate(2-) <-> diphosphate(3-) + CO(2) + nicotinate beta-D-ribonucleotide | intracellular | 2.4.2.19 | Nham_2821 or MetaCyc_GHP7_2868_MONOMER | -
Nicotinate D-ribonucleotide phosphohydrolase | nicotinate beta-D-ribonucleotide + H2O <-> beta-D-ribosylnicotinate + phosphate | intracellular | 3.1.3.5 | Nham_1792 | -
Nicotinamide-D-ribonucleotide amidohydrolase | H2O + beta-nicotinamide D-ribonucleotide <-> NH4(+) + nicotinate beta-D-ribonucleotide | intracellular | 3.5.1.42 | MetaCyc_GHP7_1862_MONOMER | -
NAD nucleosidase, mitochondrial | H2O + NAD(+) <-> H(+) + nicotinamide + ADP-D-ribose | intracellular | 3.2.2.5, 3.2.2.6, 3.5.1.- | - | -
glycerone phosphate:iminosuccinate alkyltransferase (cyclizing) | Iminoaspartate + glycerone phosphate <-> 2 H2O + quinolinate(2-) + phosphate | intracellular | 2.5.1.72 | Nham_2819 or MetaCyc_GHP7_2866_MONOMER | -

Genes: Nham_2820, MetaCyc_GHP7_2867_MONOMER, Nham_2819, MetaCyc_GHP7_2866_MONOMER, Nham_2821, MetaCyc_GHP7_2868_MONOMER, Nham_1792, Nham_0521, MetaCyc_GHP7_530_MONOMER, Nham_1485, MetaCyc_GHP7_1506_MONOMER, Nham_3403, MetaCyc_GHP7_3457_MONOMER, Nham_1663, Nham_1227, Nham_1228, Nham_1229, MetaCyc_GHP7_1690_MONOMER, MetaCyc_GHP7_1248_MONOMER, MetaCyc_GHP7_1247_MONOMER, MetaCyc_GHP7_1002_MONOMER, MetaCyc_GHP7_2315_MONOMER, MetaCyc_GHP7_1862_MONOMER

Subsystem: Nicotinate and nicotinamide metabolism